One subsystem of AGORA2 Staphylococcus aureus M0622, a genome-scale metabolic model of Staphylococcus aureus M0622, version 2.01: 6 reactions and 7 genes.

reaction | equation | compartment | EC | gene rule | PMID
N-acetylglutamate synthase | Acetyl-CoA + L-glutamate => N-acetyl-L-glutamate(2-) + CoA + H+ | cytosol | 2.3.1.1 | 1158690.3.131_19_1.peg or 1158690.3.131_19_1.peg | -
Acetylornithine deacetylase, reversible | N(2)-acetyl-L-ornithine + H2O <=> Acetate + Ornithine | cytosol | 3.5.1.14, 3.5.1.16 | 1158690.3.133.peg or 1158690.3.843_8.peg | -
ornithine carbamoyltransferase | Carbamoyl phosphate + Ornithine <=> L-citrulline + H+ + phosphate | cytosol | 2.1.3.3 | 1158690.3.1052_21.peg or 1158690.3.2560_21.peg | -
N-acetyl-g-glutamyl-phosphate reductase | 2-acetamido-5-oxopentanoate + NADP+ + phosphate <=> N-acetyl-L-gamma-glutamyl phosphate(3-) + H+ + NADPH | cytosol | 1.2.1.38 | 1158690.3.130.peg | -
Arginase | L-arginine + H2O => Ornithine + Urea | cytosol | 3.5.3.1 | U33_RS14550 | -
Spermidine Synthase | S-Adenosylmethioninamine + Putrescine => 5-Methylthioadenosine + H+ + Spermidine | cytosol | 2.5.1.16 | - | -

Genes: 1158690.3.131_19_1.peg, 1158690.3.133.peg, 1158690.3.843_8.peg, 1158690.3.130.peg, U33_RS14550, 1158690.3.1052_21.peg, 1158690.3.2560_21.peg

Subsystem: Urea cycle